Energy Production and Conversion in an organism or community that the file does not name
Subsystem of gapfilled (petemeng/metagenomics-best-practices), a genome-scale metabolic model of an organism or community that the file does not name. It holds 3 reactions and 2 genes.
The model file names no subsystems; reactions are grouped by the subsystem or pathway that their identifiers have in BiGG, VMH, KEGG or MetaCyc, so a group may be only a fragment of its pathway.

1. Acetyl-CoA synthetase (ACS_1)
   Acetate + ATP + CoA → Acetyl-CoA + AMP + Diphosphate  (cytosol)
   Genes: SGB_008__k141_53787_6

2. Isocitrate:NADP+ oxidoreductase (decarboxylating) (ICITRED)
   Isocitrate + NADP+ ⇌ H+ + NADPH + Oxalosuccinate  (cytosol)
   Genes: SGB_008__k141_35005_7

3. Oxalosuccinate carboxy-lyase (2-oxoglutarate-forming) (OSUCCL)
   H+ + Oxalosuccinate → 2-Oxoglutarate + CO2  (cytosol)
   Genes: SGB_008__k141_35005_7